One subsystem of AGORA2 Escherichia coli M605, a genome-scale metabolic model of Escherichia coli M605, version 2.01: 5 reactions and 10 genes.

1. Propanoate:CoA ligase (AMP-forming) irreversible
   ATP + H+ + Propionate => Propinol adenylate + Diphosphate  (cytosol)
   Genes: WP_000078193.1 or ECIG_RS02665

2. Propinol Adenylate:Coa Ligase (AMP-Forming) Ec:6.2.1.17 Ec:6.2.1.1
   Propinol adenylate + CoA <=> AMP + H+ + Propanoyl-CoA  (cytosol)
   Genes: ECIG_RS02665 or WP_000078193.1

3. ATP:(R)-Glycerate 3-Phosphotransferase Ec:2.7.1.31
   ATP + D-glycerate => 3-Phospho-D-glycerate + ADP + H+  (cytosol)
   Genes: (WP_001311477.1 or ECIG_RS22555 or WP_000706590.1 or ECIG_RS01055) or (ECIG_RS12030 or WP_001296097.1 or ECIG_RS16365)

4. Isocitrate:NADP+ Oxidoreductase (Decarboxylating) Ec:1.1.1.42
   Isocitrate + NADP+ <=> oxalatosuccinate(3-) + H+ + NADPH  (cytosol)
   Genes: ECIG_RS19335

5. Oxalosuccinate:NADP+ Oxidoreductase (Decarboxylating) Ec:1.1.1.42
   oxalatosuccinate(3-) + H+ => 2-Oxoglutarate + CO2  (cytosol)
   Genes: ECIG_RS19335

Genes: ECIG_RS19335, ECIG_RS02665, WP_000078193.1, WP_001311477.1, ECIG_RS22555, WP_000706590.1, ECIG_RS01055, ECIG_RS12030, WP_001296097.1, ECIG_RS16365

Subsystem: Unassigned